AGORA2 Escherichia coli KTE79: Ubiquinone and other terpenoid-quinone biosynthesis
Organism: Escherichia coli KTE79
28 reactions and 17 genes.

- 2-Octaprenyl-3-methyl-6-methoxy-1,4-benzoquinone + Nicotinamide adenine dinucleotide phosphate - reduced + O2 -> Water + Nicotinamide adenine dinucleotide phosphate + 2-Octaprenyl-3-methyl-5-hydroxy-6-methoxy-1,4-benzoquinone in the cytosol. oxidoreductase (EC 1.14.13.-), encoded by 1182686.3.2655_16.peg.
- S-Adenosyl-L-methionine + 2-Octaprenyl-3-methyl-5-hydroxy-6-methoxy-1,4-benzoquinone <-> S-Adenosyl-L-homocysteine + Ubiquinone-8 in the cytosol. 3-demethylubiquinone-9 3-o-methyltransferase (EC 2.1.1.64), encoded by 1182686.3.4276_11.peg or 1182686.3.4276_11.peg.
- S-Adenosyl-L-homocysteine + Menaquinol 7 + Nicotinamide adenine dinucleotide phosphate -> 2-Demethylmenaquinone 7 + S-Adenosyl-L-methionine + Nicotinamide adenine dinucleotide phosphate - reduced in the cytosol. S-adenosylmethione,2-demthylmenaquinone methyltransferase (menaquinone 7), no gene assigned.
- 2-Demethylmenaquinone 7 + Carbon dioxide + Nicotinamide adenine dinucleotide - reduced + Diphosphate -> 1,4-Dihydroxy-2-naphthoate + all-trans-Heptaprenyl diphosphate + Nicotinamide adenine dinucleotide in the cytosol. 1,4-dihydroxy-2-naphthoate polyprenyltransferase (EC 2.5.1.74), no gene assigned.
- 1,4-Dihydroxy-2-naphthoate + all-trans-Octaprenyl diphosphate -> 2-Demethylmenaquinone 8 + Carbon dioxide + proton + Diphosphate in the cytosol. 1,4-dihydroxy-2-naphthoate octaprenyltransferase, encoded by 1182686.3.1443.peg.
- 2-Demethylmenaquinone 8 + S-Adenosyl-L-methionine <-> S-Adenosyl-L-homocysteine + proton + Menaquinone 8 in the cytosol. S-adenosylmethione:2-demthylmenaquinone methyltransferase (menaquinone 8), encoded by 1182686.3.1340.peg.
- 1,4-Dihydroxy-2-naphthoate + proton + all-trans-Octaprenyl diphosphate -> 2-Demethylmenaquinol 8 + Carbon dioxide + Diphosphate in the cytosol. 1,4-dihydroxy-2-naphthoate octaprenyltransferase (EC 2.5.1.74), no gene assigned.
- 2-Demethylmenaquinol 8 + S-Adenosyl-L-methionine -> S-Adenosyl-L-homocysteine + proton + Menaquinol 8 in the cytosol. S-adenosylmethione:2-demthylmenaquinole methyltransferase (menaquinone 8) (EC 2.1.1.163), no gene assigned.
- 2-Octaprenyl-3-methyl-5-hydroxy-6-methoxy-1,4-benzoquinol + S-Adenosyl-L-methionine -> S-Adenosyl-L-homocysteine + proton + Ubiquinol-8 in the cytosol. 3-Dimethylubiquinonol 3-methyltransferase (EC 2.1.1.64), no gene assigned.
- 2-Octaprenyl-6-hydroxyphenol + S-Adenosyl-L-methionine -> 2-Octaprenyl-6-methoxyphenol + S-Adenosyl-L-homocysteine + proton in the cytosol. 2-octaprenyl-6-hydroxyphenol methylase (EC 2.1.1.222, 2.1.1.64), encoded by 1182686.3.4276_11.peg or 1182686.3.4276_11.peg.
- 2-Octaprenyl-6-methoxyphenol + O2 -> 2-Octaprenyl-6-methoxy-1,4-benzoquinone + Water in the cytosol. 2-octaprenyl-6-methoxyphenol hydroxylase (EC 1.14.13.-), encoded by 1182686.3.299.peg.
- 2-Octaprenyl-6-methoxyphenol + 2 ATP + 3 Water + Nicotinamide adenine dinucleotide -> 2-Octaprenyl-6-methoxy-1,4-benzoquinol + 2 ADP + 3 proton + Nicotinamide adenine dinucleotide - reduced + 2 hydrogenphosphate in the cytosol. 2-octaprenyl-6-methoxyphenol hydroxylase (anaerobic) (EC 1.14.13.-), no gene assigned.
- 2-Octaprenyl-6-methoxy-1,4-benzoquinol + S-Adenosyl-L-methionine -> 2-Octaprenyl-3-methyl-6-methoxy- 1,4-benzoquinol + S-Adenosyl-L-homocysteine + proton in the cytosol. 2-Octaprenyl-6-methoxy-benzoquinol methylase (EC 2.1.1.201), no gene assigned.
- 2-Octaprenyl-3-methyl-6-methoxy- 1,4-benzoquinol + 2 ATP + 3 Water + Nicotinamide adenine dinucleotide -> 2-Octaprenyl-3-methyl-5-hydroxy-6-methoxy-1,4-benzoquinol + 2 ADP + 3 proton + Nicotinamide adenine dinucleotide - reduced + 2 hydrogenphosphate in the cytosol. 2-Octaprenyl-3-methyl-6-methoxy-1,4-benzoquinol hydroxylase (anaerobic) (EC 1.14.13.-), no gene assigned.
- chorismate -> 4-hydroxybenzoate + Pyruvate in the cytosol. Chorismate pyruvate lyase (EC 4.1.3.40), encoded by 1182686.3.1554_1.peg.
- 4-hydroxybenzoate + all-trans-Octaprenyl diphosphate -> 3-Octaprenyl-4-hydroxybenzoate + Diphosphate in the cytosol. Hydroxybenzoate octaprenyltransferase (EC 2.5.1.39), encoded by 1182686.3.1555_4.peg.
- 3-Octaprenyl-4-hydroxybenzoate + proton -> 2-Octaprenylphenol + Carbon dioxide in the cytosol. Octaprenyl-hydroxybenzoate decarboxylase (EC 4.1.1.-), encoded by 1182686.3.1348_6.peg.
- 2-Octaprenylphenol + proton + Nicotinamide adenine dinucleotide phosphate - reduced + O2 -> 2-Octaprenyl-6-hydroxyphenol + Water + Nicotinamide adenine dinucleotide phosphate in the cytosol. R04987 (EC 1.14.13.-), encoded by 1182686.3.298.peg.
- 2-Octaprenylphenol + 2 ATP + 3 Water + Nicotinamide adenine dinucleotide -> 2-Octaprenyl-6-hydroxyphenol + 2 ADP + 3 proton + Nicotinamide adenine dinucleotide - reduced + 2 hydrogenphosphate in the cytosol. 2-Octaprenylphenol hydroxylase (anaerobic), no gene assigned.
- 2-Oxoglutarate + proton + Isochorismate <-> 2-Succinyl-6-hydroxy-2,4-cyclohexadiene-1-carboxylate + Carbon dioxide + Pyruvate in the cytosol. 2 succinyl 6 hydroxy 2 4 cyclohexadiene 1 carboxylate synthase (EC 4.2.99.20, 2.2.1.9), no gene assigned.
- 2-Succinyl-6-hydroxy-2,4-cyclohexadiene-1-carboxylate -> Water + o-Succinylbenzoate in the cytosol. O-succinylbenzoate-CoA synthase (EC 4.2.1.-), encoded by 1182686.3.4311.peg.
- ATP + Coenzyme A + o-Succinylbenzoate -> AMP + Diphosphate + O-Succinylbenzoyl-CoA in the cytosol. o-succinylbenzoate-CoA ligase (EC 6.2.1.26), encoded by 1182686.3.4310.peg.
- proton + O-Succinylbenzoyl-CoA -> 1,4-Dihydroxy-2-naphthoyl-CoA + Water in the cytosol. 1,4-dihydroxy-2-naphthoyl-CoA synthase, encoded by A1UU_RS01545.
- 1,4-Dihydroxy-2-naphthoyl-CoA + Water -> Coenzyme A + 1,4-Dihydroxy-2-naphthoate + proton in the cytosol. 1,4-dihydroxy-2-naphthoyl-CoA hydrolase, encoded by 1182686.3.3696.peg.
- O-Succinylbenzoyl-CoA -> Coenzyme A + 1,4-Dihydroxy-2-naphthoate in the cytosol. naphthoate synthase (EC 4.1.3.36), encoded by 1182686.3.4312.peg.
- chorismate <-> Isochorismate in the cytosol. isochorismate synthase (EC 5.4.99.6), encoded by 1182686.3.4315.peg.
- 2-Oxoglutarate + proton + Isochorismate -> 2-Succinyl-5-enolpyruvyl-6-hydroxy-3-cyclohexene-1-carboxylate + Carbon dioxide in the cytosol. 2-succinyl-5-enolpyruvyl-6-hydroxy-3-cyclohexene-1-carboxylic-acid synthase (EC 2.2.1.9), encoded by 1182686.3.4314.peg.
- 2-Succinyl-5-enolpyruvyl-6-hydroxy-3-cyclohexene-1-carboxylate -> 2-Succinyl-6-hydroxy-2,4-cyclohexadiene-1-carboxylate + Pyruvate in the cytosol. 2-succinyl-6-hydroxy-2,4-cyclohexadiene-1-carboxylate synthase (EC 4.2.99.20), encoded by 1182686.3.4313.peg.

Genes: 1182686.3.2655_16.peg, 1182686.3.299.peg, 1182686.3.1340.peg, 1182686.3.1554_1.peg, 1182686.3.1443.peg, A1UU_RS01545, 1182686.3.4276_11.peg, 1182686.3.1555_4.peg, 1182686.3.4315.peg, 1182686.3.3696.peg, 1182686.3.298.peg, 1182686.3.4312.peg, 1182686.3.1348_6.peg, 1182686.3.4314.peg, 1182686.3.4313.peg, 1182686.3.4310.peg, 1182686.3.4311.peg